Pathway: Metabolic pathways - Bacillus tropicus (part 7 of 8)
KEGG pathway btro01100
Organism: Bacillus tropicus (Prokaryotes > Bacteria > Bacilli > Bacillus)
Genes are placed on KEGG's reference pathway by orthology. The organism may not use every step.
Only part of this genome's gene assignments is listed here.

Further reactions:
- UMP <=> Uridine. dCTP + Uridine <=> dCDP + UMP (R02327). Catalysed by uridine kinase: FJR70_03905, FJR70_04115, FJR70_15690.
- UMP <=> Uridine. dUTP + Uridine <=> dUDP + UMP (R02332). Catalysed by uridine kinase: FJR70_03905, FJR70_04115, FJR70_15690.
- Thiamin diphosphate <=> Thiamin monophosphate. Thiamin diphosphate + H2O <=> Thiamin monophosphate + Orthophosphate (R00615, EC 3.6.1.-). Catalysed by ribosome biogenesis GTPase / thiamine phosphate phosphatase: rsgA.
- Thiamin diphosphate <=> Thiamin triphosphate. Thiamin diphosphate + ADP <=> Thiamin triphosphate + AMP (R11319, EC 2.7.4.3). Catalysed by adenylate kinase: FJR70_22410.
- 1-Phosphatidyl-D-myo-inositol <=> Inositol 1-phosphate. 1-Phosphatidyl-D-myo-inositol + H2O <=> Inositol 1-phosphate + 1,2-Diacyl-sn-glycerol (R03332, EC 3.1.4.3, 4.6.1.13). Catalysed by phospholipase C: plC (FJR70_25650); 1-phosphatidylinositol phosphodiesterase: plcA (FJR70_12140).
- Inositol 1-phosphate <=> myo-Inositol. Inositol 1-phosphate + H2O <=> myo-Inositol + Orthophosphate (R01185, EC 3.1.3.25). Catalysed by myo-inositol-1(or 4)-monophosphatase: FJR70_13510.
- myo-Inositol <=> 2,4,6/3,5-Pentahydroxycyclohexanone. myo-Inositol + NAD+ <=> 2,4,6/3,5-Pentahydroxycyclohexanone + NADH + H+ (R01183, EC 1.1.1.18). Catalysed by myo-inositol 2-dehydrogenase / D-chiro-inositol 1-dehydrogenase: iolG (FJR70_06775).
- 2,4,6/3,5-Pentahydroxycyclohexanone <=> 3D-3,5/4-Trihydroxycyclohexane-1,2-dione. 2,4,6/3,5-Pentahydroxycyclohexanone <=> 3D-3,5/4-Trihydroxycyclohexane-1,2-dione + H2O (R02782, EC 4.2.1.44). Catalysed by inosose dehydratase: iolE (FJR70_06755).
- 3D-3,5/4-Trihydroxycyclohexane-1,2-dione <=> 5-Deoxy-D-glucuronate. 3D-3,5/4-Trihydroxycyclohexane-1,2-dione + H2O <=> 5-Deoxy-D-glucuronate (R08603, EC 3.7.1.22). Catalysed by 3D-(3,5/4)-trihydroxycyclohexane-1,2-dione acylhydrolase (decyclizing): iolD (FJR70_06760).
- 5-Deoxy-D-glucuronate <=> 2-Deoxy-5-keto-D-gluconic acid (R08503, EC 5.3.1.30). Catalysed by 5-deoxy-glucuronate isomerase: FJR70_06745.
- Links Menaquinol and Menaquinone. 2 Menaquinol + Oxygen + n H+ <=> 2 Menaquinone + 2 H2O + n H+ (R09492, EC 7.1.1.5). Catalysed by cytochrome aa3-600 menaquinol oxidase subunit II: FJR70_25805; cytochrome aa3-600 menaquinol oxidase subunit I: qoxB (FJR70_25800); cytochrome aa3-600 menaquinol oxidase subunit III: qoxC (FJR70_25795); cytochrome aa3-600 menaquinol oxidase subunit IV: qoxD (FJR70_25790).
- Menaquinone <=> Menaquinol. Menaquinone + H+ + NADH <=> Menaquinol + NAD+ (R02964, EC 1.6.5.2). Catalysed by NAD(P)H dehydrogenase (quinone): FJR70_02785, FJR70_19010.
- 2-Polyprenyl-6-methoxy-1,4-benzoquinone <=> 2-Polyprenyl-3-methyl-6-methoxy-1,4-benzoquinone. 2-Polyprenyl-6-methoxy-1,4-benzoquinone + S-Adenosyl-L-methionine <=> 2-Polyprenyl-3-methyl-6-methoxy-1,4-benzoquinone + S-Adenosyl-L-homocysteine (R08774). Catalysed by demethylmenaquinone methyltransferase / 2-methoxy-6-polyprenyl-1,4-benzoquinol methylase: menG.
- Links Ubiquinol and Ubiquinone. 2 Ubiquinol + Oxygen + 4 H+ <=> 2 Ubiquinone + 2 H2O + 4 H+ (R11325, EC 7.1.1.7). Catalysed by cytochrome bd ubiquinol oxidase subunit I: cydA (FJR70_09885), cydA (FJR70_17890), cydA (FJR70_20245); cytochrome bd ubiquinol oxidase subunit II: cydB (FJR70_09880), FJR70_13625, cydB (FJR70_17895), FJR70_20250.
- L-Homocysteine <=> Hydrogen sulfide. L-Homocysteine + H2O <=> Hydrogen sulfide + Ammonia + 2-Oxobutanoate (R01283, EC 4.4.1.2). Catalysed by cystathionine gamma-lyase / homocysteine desulfhydrase: FJR70_15650.
- meso-2,6-Diaminoheptanedioate <=> UDP-N-acetylmuramoyl-L-alanyl-gamma-D-glutamyl-meso-2,6-diaminopimelate. ATP + UDP-N-acetylmuramoyl-L-alanyl-D-glutamate + meso-2,6-Diaminoheptanedioate <=> ADP + Orthophosphate + UDP-N-acetylmuramoyl-L-alanyl-gamma-D-glutamyl-meso-2,6-diaminopimelate (R02788, EC 6.3.2.13). Catalysed by UDP-N-acetylmuramoyl-L-alanyl-D-glutamate--2,6-diaminopimelate ligase: FJR70_06300, murE (FJR70_12980).
- UDP-N-acetylmuramoyl-L-alanyl-gamma-D-glutamyl-meso-2,6-diaminopimelate <=> UDP-N-acetylmuramoyl-L-alanyl-D-glutamyl-6-carboxy-L-lysyl-D-alanyl-D-alanine. ATP + UDP-N-acetylmuramoyl-L-alanyl-gamma-D-glutamyl-meso-2,6-diaminopimelate + D-Alanyl-D-alanine <=> ADP + Orthophosphate + UDP-N-acetylmuramoyl-L-alanyl-D-glutamyl-6-carboxy-L-lysyl-D-alanyl-D-alanine (R04617, EC 6.3.2.10). Catalysed by UDP-N-acetylmuramoyl-tripeptide--D-alanyl-D-alanine ligase: murF (FJR70_23030).
- UDP-N-acetylmuramoyl-L-alanyl-D-glutamyl-6-carboxy-L-lysyl-D-alanyl-D-alanine <=> Undecaprenyl-diphospho-N-acetylmuramoyl-L-alanyl-D-glutamyl-meso-2,6-diaminopimeloyl-D-alanyl-D-alanine. UDP-N-acetylmuramoyl-L-alanyl-D-glutamyl-6-carboxy-L-lysyl-D-alanyl-D-alanine + di-trans,poly-cis-Undecaprenyl phosphate <=> UMP + Undecaprenyl-diphospho-N-acetylmuramoyl-L-alanyl-D-glutamyl-meso-2,6-diaminopimeloyl-D-alanyl-D-alanine (R05630, EC 2.7.8.13). Catalysed by phospho-N-acetylmuramoyl-pentapeptide-transferase: mraY (FJR70_12975).
- Undecaprenyl-diphospho-N-acetylmuramoyl-L-alanyl-D-glutamyl-meso-2,6-diaminopimeloyl-D-alanyl-D-alanine <=> Undecaprenyl-diphospho-N-acetylmuramoyl-(N-acetylglucosamine)-L-alanyl-D-glutamyl-meso-2,6-diaminopimeloyl-D-alanyl-D-alanine. Undecaprenyl-diphospho-N-acetylmuramoyl-L-alanyl-D-glutamyl-meso-2,6-diaminopimeloyl-D-alanyl-D-alanine + UDP-N-acetyl-alpha-D-glucosamine <=> Undecaprenyl-diphospho-N-acetylmuramoyl-(N-acetylglucosamine)-L-alanyl-D-glutamyl-meso-2,6-diaminopimeloyl-D-alanyl-D-alanine + UDP (R05032, EC 2.4.1.227). Catalysed by UDP-N-acetylglucosamine--N-acetylmuramyl-(pentapeptide) pyrophosphoryl-undecaprenol N-acetylglucosamine transferase: murG (FJR70_12960), murG (FJR70_15055).
- Sucrose <=> D-Glucose + D-Fructose. Sucrose + H2O <=> D-Fructose + D-Glucose (R00801, EC 3.2.1.10, 3.2.1.20). Catalysed by oligo-1,6-glucosidase: malL; alpha-glucosidase: FJR70_24170.
- alpha,alpha'-Trehalose 6-phosphate <=> D-Glucose. H2O + alpha,alpha'-Trehalose 6-phosphate <=> D-Glucose + D-Glucose 6-phosphate (R00837, EC 3.2.1.93). Catalysed by trehalose-6-phosphate hydrolase: treC (FJR70_25390).
- D-Glucuronolactone <=> D-Glucarate. D-Glucuronolactone + NAD+ + 2 H2O <=> D-Glucarate + NADH + H+ (R02957, EC 1.2.1.3). Catalysed by aldehyde dehydrogenase (NAD+): FJR70_05010, dhaS, FJR70_28700.
- O-Succinyl-L-homoserine <=> 2-Oxobutanoate. O-Succinyl-L-homoserine + H2O <=> 2-Oxobutanoate + Succinate + Ammonia (R00999, EC 2.5.1.48). Catalysed by cystathionine gamma-synthase: metI.
- O-Succinyl-L-homoserine <=> L-Homocysteine. O-Succinyl-L-homoserine + Hydrogen sulfide <=> L-Homocysteine + Succinate (R01288, EC 2.5.1.48). Catalysed by cystathionine gamma-synthase: metI.
- Indole-3-acetaldehyde <=> Indole-3-acetate. Indole-3-acetaldehyde + NAD+ + H2O <=> Indole-3-acetate + NADH + H+ (R02678, EC 1.2.1.3). Catalysed by aldehyde dehydrogenase (NAD+): FJR70_05010, dhaS, FJR70_28700.
- (Indol-3-yl)acetamide <=> Indole-3-acetate. (Indol-3-yl)acetamide + H2O <=> Indole-3-acetate + Ammonia (R03096, EC 3.5.1.4). Catalysed by amidase: FJR70_02040, FJR70_06270, FJR70_09285.
- L-Formylkynurenine <=> Formylanthranilate. L-Formylkynurenine + H2O <=> Formylanthranilate + L-Alanine (R03936, EC 3.7.1.3). Catalysed by kynureninase: kynU.
- Formylanthranilate <=> Anthranilate. Formylanthranilate + H2O <=> Formate + Anthranilate (R00988, EC 3.5.1.9). Catalysed by arylformamidase: kynB.
- Anthranilate <=> L-Kynurenine. L-Kynurenine + H2O <=> Anthranilate + L-Alanine (R00987, EC 3.7.1.3). Catalysed by kynureninase: kynU.
- Anthranilate <=> 3-Hydroxyanthranilate. Anthranilate + FADH2 + Oxygen <=> 3-Hydroxyanthranilate + FAD + H2O (R09517, EC 1.14.14.8). Catalysed by anthranilate 3-monooxygenase (FAD) / 4-hydroxyphenylacetate 3-monooxygenase: FJR70_09265.
- 3-Hydroxyanthranilate <=> Cinnavalininate. 2 3-Hydroxyanthranilate + 4 Oxygen <=> Cinnavalininate + 2 Superoxide + 2 Hydrogen peroxide + 2 H+ (R02670, EC 1.11.1.6). Catalysed by catalase: FJR70_04060, FJR70_26580, katB (FJR70_27985).
- Nicotinate D-ribonucleotide <=> Nicotinate. Nicotinate D-ribonucleotide + Diphosphate + ADP + Orthophosphate <=> Nicotinate + 5-Phospho-alpha-D-ribose 1-diphosphate + ATP + H2O + H+ (R01724, EC 6.3.4.21). Catalysed by nicotinate phosphoribosyltransferase: FJR70_17280, FJR70_25210.
- Nicotinate D-ribonucleotide <=> Nicotinate D-ribonucleoside. Nicotinate D-ribonucleotide + H2O <=> Nicotinate D-ribonucleoside + Orthophosphate (R03346, EC 3.1.3.5). Catalysed by 5'-nucleotidase: FJR70_14265, FJR70_19105.
- Nicotinate D-ribonucleoside <=> Nicotinate. Nicotinate D-ribonucleoside + Orthophosphate <=> Nicotinate + alpha-D-Ribose 1-phosphate + H+ (R02295, EC 2.4.2.1). Catalysed by purine-nucleoside phosphorylase: FJR70_14195; purine-nucleoside phosphorylase: deoD.
- NAD+ <=> NADP+. ATP + NAD+ <=> ADP + NADP+ (R00104, EC 2.7.1.23). Catalysed by NAD+ kinase: FJR70_16980, FJR70_28225.
- NAD+ <=> Nicotinamide. NAD+ + Histone N6-acetyl-L-lysine + H2O <=> Nicotinamide + Histone-L-lysine + O-Acetyl-ADP-ribose + H+ (R10633, EC 2.3.1.286). Catalysed by NAD-dependent protein deacetylase/lipoamidase: FJR70_03820.
- NAD+ <=> Nicotinamide. NAD+ + Protein N6-acetyl-L-lysine + H2O <=> Nicotinamide + Protein lysine + O-Acetyl-ADP-ribose + H+ (R10634, EC 2.3.1.286). Catalysed by NAD-dependent protein deacetylase/lipoamidase: FJR70_03820.
- dGDP <=> dGTP. dGTP + Pyruvate <=> dGDP + Phosphoenolpyruvate (R01858, EC 2.7.1.40). Catalysed by pyruvate kinase: FJR70_02660, pyk.
- dGDP <=> dGMP. ATP + dGMP <=> ADP + dGDP (R02090, EC 2.7.4.8). Catalysed by guanylate kinase: FJR70_12755.
- dCDP <=> dCMP. ATP + dCMP <=> ADP + dCDP (R01665, EC 2.7.4.25). Catalysed by CMP/dCMP kinase: FJR70_00205.
- 4-Methyl-2-oxopentanoate <=> L-Leucine. L-Leucine + H2O + NAD+ <=> 4-Methyl-2-oxopentanoate + Ammonia + NADH + H+ (R01088, EC 1.4.1.9). Catalysed by leucine dehydrogenase: FJR70_14590.
- Links Enzyme N6-(lipoyl)lysine + 4-Methyl-2-oxopentanoate and [Dihydrolipoyllysine-residue (2-methylpropanoyl)transferase] S-(3-methylbutanoyl)dihydrolipoyllysine. 4-Methyl-2-oxopentanoate + Enzyme N6-(lipoyl)lysine <=> [Dihydrolipoyllysine-residue (2-methylpropanoyl)transferase] S-(3-methylbutanoyl)dihydrolipoyllysine + CO2 (R01702, EC 1.2.4.4). Catalysed by 2-oxoisovalerate dehydrogenase E1 component subunit alpha: bfmBAA; 2-oxoisovalerate dehydrogenase E1 component subunit beta: bfmBAB.
- L-Alanine <=> Pyruvate. L-Alanine + NAD+ + H2O <=> Pyruvate + Ammonia + NADH + H+ (R00396, EC 1.4.1.1). Catalysed by alanine dehydrogenase: ald (FJR70_16880), ald (FJR70_25190).
- L-Alanine <=> D-Alanine (R00401, EC 5.1.1.1). Catalysed by alanine racemase: alr (FJR70_09190), alr (FJR70_23060).
- 2,3-Dihydroxytoluene <=> 2-Hydroxy-6-keto-2,4-heptadienoate. 2,3-Dihydroxytoluene + Oxygen <=> 2-Hydroxy-6-keto-2,4-heptadienoate (R04089, EC 1.13.11.2). Catalysed by catechol 2,3-dioxygenase: FJR70_10530, FJR70_15585.
- Formate <=> CO2. Formate + NAD+ <=> H+ + CO2 + NADH (R00519, EC 1.17.1.9). Catalysed by formate dehydrogenase major subunit: FJR70_25175.
- N(omega)-Hydroxyarginine <=> Nitric oxide. 2 N(omega)-Hydroxyarginine + Reduced flavodoxin + 2 Oxygen <=> 2 L-Citrulline + 2 Nitric oxide + Oxidized flavodoxin + 2 H2O (R11713, EC 1.14.14.47). Catalysed by nitric-oxide synthase, bacterial: FJR70_21385.
- 4-Guanidinobutanamide <=> 4-Guanidinobutanoate. 4-Guanidinobutanamide + H2O <=> 4-Guanidinobutanoate + Ammonia (R03180, EC 3.5.1.4). Catalysed by amidase: FJR70_02040, FJR70_06270, FJR70_09285.
- L-Arginine <=> D-Arginine (R00567, EC 5.1.1.10). Catalysed by amino-acid racemase: FJR70_17635.
- D-Arginine <=> 5-Guanidino-2-oxopentanoate. D-Arginine + 2-Oxo acid <=> 5-Guanidino-2-oxopentanoate + D-Amino acid (R02924, EC 2.6.1.21). Catalysed by D-alanine transaminase: dat, FJR70_20295.
- L-Arginine <=> N(omega)-Hydroxyarginine. 2 L-Arginine + 2 Reduced flavodoxin + 2 Oxygen <=> 2 N(omega)-Hydroxyarginine + 2 Oxidized flavodoxin + 2 H2O (R11712, EC 1.14.14.47). Catalysed by nitric-oxide synthase, bacterial: FJR70_21385.
- L-Citrulline <=> L-Arginine. 2 L-Arginine + 3 Reduced flavodoxin + 4 Oxygen <=> 2 L-Citrulline + 2 Nitric oxide + 3 Oxidized flavodoxin + 4 H2O (R11711, EC 1.14.14.47). Catalysed by nitric-oxide synthase, bacterial: FJR70_21385.
- Indole <=> L-Tryptophan. L-Serine + Indole <=> L-Tryptophan + H2O (R00674, EC 4.2.1.20). Catalysed by tryptophan synthase alpha chain: trpA; tryptophan synthase beta chain: trpB.
- Pyridoxamine phosphate <=> Pyridoxamine. ATP + Pyridoxamine <=> ADP + Pyridoxamine phosphate (R02493, EC 2.7.1.35). Catalysed by pyridoxine kinase: pdxK.
- D-Glucono-1,5-lactone <=> beta-D-Glucose. beta-D-Glucose + NAD+ <=> D-Glucono-1,5-lactone + NADH + H+ (R01520, EC 1.1.1.47). Catalysed by glucose 1-dehydrogenase: FJR70_17425.
- D-Glucono-1,5-lactone <=> beta-D-Glucose. beta-D-Glucose + NADP+ <=> D-Glucono-1,5-lactone + NADPH + H+ (R01521, EC 1.1.1.47). Catalysed by glucose 1-dehydrogenase: FJR70_17425.
- D-Gluconic acid <=> 6-Phospho-D-gluconate. ATP + D-Gluconic acid <=> ADP + 6-Phospho-D-gluconate (R01737, EC 2.7.1.12). Catalysed by gluconokinase: gntK (FJR70_22620).
- O-Phospho-L-serine <=> L-Cysteine. O-Phospho-L-serine + Hydrogen sulfide <=> L-Cysteine + Orthophosphate (R07274, EC 2.5.1.47). Catalysed by cysteine synthase: cysK.
- O-Phospho-L-serine <=> S-Sulfo-L-cysteine. O-Phospho-L-serine + Thiosulfate <=> S-Sulfo-L-cysteine + Orthophosphate (R12092, EC 2.8.5.1). Catalysed by S-sulfo-L-cysteine synthase (3-phospho-L-serine-dependent): FJR70_30745.
- Thiamine <=> 5-(2-Hydroxyethyl)-4-methylthiazole + 4-Amino-5-hydroxymethyl-2-methylpyrimidine. Thiamine + H2O <=> 4-Amino-5-hydroxymethyl-2-methylpyrimidine + 5-(2-Hydroxyethyl)-4-methylthiazole + H+ (R02133, EC 3.5.99.2). Catalysed by thiaminase (transcriptional activator TenA): tenA (FJR70_06195), tenA (FJR70_26035).
- N-Formyl-4-amino-5-aminomethyl-2-methylpyrimidine <=> 4-Amino-5-aminomethyl-2-methylpyrimidine. N-Formyl-4-amino-5-aminomethyl-2-methylpyrimidine + H2O <=> 4-Amino-5-aminomethyl-2-methylpyrimidine + Formate (R11313, EC 3.5.1.-). Catalysed by formylaminopyrimidine deformylase: FJR70_24500.
- 4-Amino-5-aminomethyl-2-methylpyrimidine <=> 4-Amino-5-hydroxymethyl-2-methylpyrimidine. 4-Amino-5-aminomethyl-2-methylpyrimidine + H2O <=> 4-Amino-5-hydroxymethyl-2-methylpyrimidine + Ammonia (R09993, EC 3.5.99.2). Catalysed by thiaminase (transcriptional activator TenA): tenA.
- Tryptamine <=> Indole-3-acetaldehyde. Tryptamine + H2O + Oxygen <=> Indole-3-acetaldehyde + Ammonia + Hydrogen peroxide (R02173, EC 1.4.3.4). Catalysed by monoamine oxidase: FJR70_02055, FJR70_09500, FJR70_30845.
- Thymine <=> Thymidine. Thymidine + Orthophosphate <=> Thymine + 2-Deoxy-D-ribose 1-phosphate (R01570, EC 2.4.2.2). Catalysed by pyrimidine-nucleoside phosphorylase: FJR70_01920, FJR70_14190.
- Thymidine <=> dTMP. ATP + Thymidine <=> ADP + dTMP (R01567, EC 2.7.1.21). Catalysed by thymidine kinase: FJR70_20795.
- Thymidine <=> dTMP. dTMP + H2O <=> Thymidine + Orthophosphate (R01569, EC 3.1.3.5). Catalysed by 5'-nucleotidase: FJR70_14265, FJR70_19105.
- 7,8-Diaminononanoate <=> 8-Amino-7-(carboxyamino)nonanoate. 7,8-Diaminononanoate + CO2 <=> 8-Amino-7-(carboxyamino)nonanoate (R12933, EC 6.3.3.3). Catalysed by dethiobiotin synthetase: bioD.
- 3-Hydroxypimeloyl-CoA <=> 3-Oxopimeloyl-CoA. 3-Hydroxypimeloyl-CoA + NAD+ <=> 3-Oxopimeloyl-CoA + NADH + H+ (R05305, EC 1.1.1.35). Catalysed by 3-hydroxyacyl-CoA dehydrogenase: FJR70_19300.
- 3-Oxopimeloyl-CoA <=> Glutaryl-CoA. 3-Oxopimeloyl-CoA + CoA <=> Glutaryl-CoA + Acetyl-CoA (R05586, EC 2.3.1.16). Catalysed by acetyl-CoA acyltransferase: FJR70_19295.
- Biotin <=> Biotinyl-5'-AMP. ATP + Biotin <=> Diphosphate + Biotinyl-5'-AMP (R01074, EC 6.3.4.15). Catalysed by BirA family transcriptional regulator, biotin operon repressor / biotin---[acetyl-CoA-carboxylase] ligase: FJR70_00415.
- Biotinyl-5'-AMP <=> Holo-[carboxylase]. Biotinyl-5'-AMP + Apo-[carboxylase] <=> AMP + Holo-[carboxylase] (R05145, EC 6.3.4.15). Catalysed by BirA family transcriptional regulator, biotin operon repressor / biotin---[acetyl-CoA-carboxylase] ligase: FJR70_00415.
- HCO3- <=> CO2. HCO3- + H+ <=> CO2 + H2O (R10092, EC 4.2.1.1). Catalysed by carbonic anhydrase: FJR70_17885.
- Starch <=> Dextrin. Starch <=> Dextrin + Maltose (R02112, EC 3.2.1.1, 3.2.1.133). Catalysed by alpha-amylase: amyS (FJR70_10280); cyclomaltodextrinase / maltogenic alpha-amylase / neopullulanase: FJR70_13800.
- Cyclomaltodextrin <=> Maltodextrin. Cyclomaltodextrin + H2O <=> Maltodextrin (R03122, EC 3.2.1.54). Catalysed by cyclomaltodextrinase / maltogenic alpha-amylase / neopullulanase: FJR70_13800.
- Maltodextrin <=> Maltose. Maltodextrin + H2O <=> Maltose (R11262, EC 3.2.1.1, 3.2.1.133). Catalysed by alpha-amylase: amyS; cyclomaltodextrinase / maltogenic alpha-amylase / neopullulanase: FJR70_13800.
- Maltose <=> D-Glucose. Maltose + H2O <=> 2 D-Glucose (R00028, EC 3.2.1.20). Catalysed by alpha-glucosidase: FJR70_24170.
- S-Adenosyl-L-homocysteine <=> S-Inosyl-L-homocysteine. S-Adenosyl-L-homocysteine + H2O <=> S-Inosyl-L-homocysteine + Ammonia (R00193, EC 3.5.4.28). Catalysed by 5-methylthioadenosine/S-adenosylhomocysteine deaminase: FJR70_01780.
- Tetrahydrobiopterin <=> 4a-Hydroxytetrahydrobiopterin. L-Phenylalanine + Tetrahydrobiopterin + Oxygen <=> L-Tyrosine + 4a-Hydroxytetrahydrobiopterin (R07211, EC 1.14.16.1). Catalysed by phenylalanine-4-hydroxylase: FJR70_15575.
- 4a-Hydroxytetrahydrobiopterin <=> Dihydrobiopterin. 4a-Hydroxytetrahydrobiopterin <=> Dihydrobiopterin + H2O (R04734, EC 4.2.1.96). Catalysed by 4a-hydroxytetrahydrobiopterin dehydratase: FJR70_15580.
- Tetrahydrobiopterin <=> 7,8-Dihydrobiopterin. Tetrahydrobiopterin + NADP+ <=> 7,8-Dihydrobiopterin + NADPH + H+ (R11765, EC 1.5.1.3). Catalysed by dihydrofolate reductase: dfrA.
- Naringenin 7-O-beta-D-glucoside <=> Naringin. Naringin + H2O <=> Naringenin 7-O-beta-D-glucoside + beta-L-Rhamnose (R13064, EC 3.2.1.40). Catalysed by alpha-L-rhamnosidase: FJR70_08440.
- Tyramine <=> 4-Hydroxyphenylacetaldehyde. Tyramine + H2O + Oxygen <=> 4-Hydroxyphenylacetaldehyde + Ammonia + Hydrogen peroxide (R02382, EC 1.4.3.4). Catalysed by monoamine oxidase: FJR70_02055, FJR70_09500, FJR70_30845.
- N-Acylsphingosine <=> Sphingomyelin. Sphingomyelin + H2O <=> N-Acylsphingosine + Choline phosphate (R02541, EC 3.1.4.12). Catalysed by sphingomyelin phosphodiesterase: sph (FJR70_25655).
- Reduced FMN <=> FMN. Reduced FMN + NADP+ <=> FMN + NADPH + H+ (R05706, EC 1.5.1.38). Catalysed by FMN reductase (NADPH): nfsA (FJR70_00780).
- S-(Hydroxymethyl)glutathione <=> S-Formylglutathione. S-(Hydroxymethyl)glutathione + NAD+ <=> S-Formylglutathione + NADH + H+ (R06983, EC 1.1.1.284). Catalysed by S-(hydroxymethyl)glutathione dehydrogenase / alcohol dehydrogenase: FJR70_03670.
- Molybdoenzyme molybdenum cofactor <=> Guanylyl molybdenum cofactor. Molybdoenzyme molybdenum cofactor + GTP <=> Guanylyl molybdenum cofactor + Diphosphate (R11581, EC 2.7.7.77). Catalysed by molybdenum cofactor guanylyltransferase: FJR70_17680.
- Dopamine <=> 3,4-Dihydroxyphenylacetaldehyde. Dopamine + H2O + Oxygen <=> 3,4-Dihydroxyphenylacetaldehyde + Ammonia + Hydrogen peroxide (R04300, EC 1.4.3.4). Catalysed by monoamine oxidase: FJR70_02055, FJR70_09500, FJR70_30845.
- 3-Methoxytyramine <=> 3-Methoxy-4-hydroxyphenylacetaldehyde. 3-Methoxytyramine + H2O + Oxygen <=> 3-Methoxy-4-hydroxyphenylacetaldehyde + Hydrogen peroxide + Ammonia (R04890, EC 1.4.3.4). Catalysed by monoamine oxidase: FJR70_02055, FJR70_09500, FJR70_30845.
- 5-Oxoproline <=> L-Glutamate. ATP + 5-Oxoproline + 2 H2O <=> ADP + Orthophosphate + L-Glutamate (R00251, EC 3.5.2.9). Catalysed by 5-oxoprolinase (ATP-hydrolysing) subunit A: pxpA (FJR70_03795).
- Propanoate <=> Propanoyl-CoA. ATP + Propanoate + CoA <=> AMP + Diphosphate + Propanoyl-CoA (R00925, EC 6.2.1.1). Catalysed by acetyl-CoA synthetase: FJR70_06520, FJR70_17000, acsA.
- Propanoate <=> Propanoyl phosphate. ATP + Propanoate <=> ADP + Propanoyl phosphate (R01353, EC 2.7.2.1). Catalysed by acetate kinase: ackA.
- D-Tagatose 6-phosphate <=> D-Tagatose 1,6-bisphosphate. D-Tagatose 6-phosphate + ATP <=> D-Tagatose 1,6-bisphosphate + ADP (R03236, EC 2.7.1.11). Catalysed by 6-phosphofructokinase 1: pfkA.
- D-Tagatose 6-phosphate <=> D-Tagatose 1,6-bisphosphate. CTP + D-Tagatose 6-phosphate <=> CDP + D-Tagatose 1,6-bisphosphate (R03237, EC 2.7.1.11). Catalysed by 6-phosphofructokinase 1: pfkA.
- D-Tagatose 6-phosphate <=> D-Tagatose 1,6-bisphosphate. UTP + D-Tagatose 6-phosphate <=> UDP + D-Tagatose 1,6-bisphosphate (R03238, EC 2.7.1.11). Catalysed by 6-phosphofructokinase 1: pfkA.
- D-Tagatose 6-phosphate <=> D-Tagatose 1,6-bisphosphate. ITP + D-Tagatose 6-phosphate <=> IDP + D-Tagatose 1,6-bisphosphate (R03239, EC 2.7.1.11). Catalysed by 6-phosphofructokinase 1: pfkA.
- myo-Inositol 4-phosphate <=> myo-Inositol. myo-Inositol 4-phosphate + H2O <=> myo-Inositol + Orthophosphate (R01186, EC 3.1.3.25). Catalysed by myo-inositol-1(or 4)-monophosphatase: FJR70_13510.
- Agmatine <=> N-Carbamoylputrescine. Agmatine + H2O <=> N-Carbamoylputrescine + Ammonia (R01416, EC 3.5.3.12). Catalysed by agmatine deiminase: FJR70_10305.
- 4-Aminobutyraldehyde <=> 4-Aminobutanoate. 4-Aminobutyraldehyde + NADP+ + H2O <=> 4-Aminobutanoate + NADPH + H+ (R01986, EC 1.2.1.3). Catalysed by aldehyde dehydrogenase (NAD+): FJR70_05010, dhaS, FJR70_28700.
- 4-Aminobutyraldehyde <=> 4-Aminobutanoate. 4-Aminobutyraldehyde + NAD+ + H2O <=> 4-Aminobutanoate + NADH + H+ (R02549, EC 1.2.1.3). Catalysed by aldehyde dehydrogenase (NAD+): FJR70_05010, dhaS, FJR70_28700.
- Putrescine <=> N-Acetylputrescine. Acetyl-CoA + Putrescine <=> CoA + N-Acetylputrescine (R01154, EC 2.3.1.57). Catalysed by diamine N-acetyltransferase: FJR70_05755, FJR70_05995, FJR70_09480, speG (FJR70_19665).
- 5-Hydroxy-N-formylkynurenine <=> 5-Hydroxykynurenine. 5-Hydroxy-N-formylkynurenine + H2O <=> 5-Hydroxykynurenine + Formate (R04911, EC 3.5.1.9). Catalysed by arylformamidase: kynB.
- L-Noradrenaline <=> 3,4-Dihydroxymandelaldehyde. L-Noradrenaline + H2O + Oxygen <=> 3,4-Dihydroxymandelaldehyde + Ammonia + Hydrogen peroxide (R02532, EC 1.4.3.4). Catalysed by monoamine oxidase: FJR70_02055, FJR70_09500, FJR70_30845.
- 3,4-Dihydroxymandelaldehyde <=> L-Adrenaline. L-Adrenaline + H2O + Oxygen <=> 3,4-Dihydroxymandelaldehyde + Methylamine + Hydrogen peroxide (R02919, EC 1.4.3.4). Catalysed by monoamine oxidase: FJR70_02055, FJR70_09500, FJR70_30845.
- L-Metanephrine <=> 3-Methoxy-4-hydroxyphenylglycolaldehyde. L-Metanephrine + H2O + Oxygen <=> 3-Methoxy-4-hydroxyphenylglycolaldehyde + Hydrogen peroxide + Methylamine (R04894, EC 1.4.3.4). Catalysed by monoamine oxidase: FJR70_02055, FJR70_09500, FJR70_30845.
- 3,4-Dihydroxymandelaldehyde <=> 3,4-Dihydroxyphenylethyleneglycol. 3,4-Dihydroxyphenylethyleneglycol + NAD+ <=> 3,4-Dihydroxymandelaldehyde + NADH + H+ (R04880, EC 1.1.1.1). Catalysed by alcohol dehydrogenase: FJR70_10400; S-(hydroxymethyl)glutathione dehydrogenase / alcohol dehydrogenase: FJR70_03670; acetaldehyde dehydrogenase / alcohol dehydrogenase: adhE; alcohol dehydrogenase, propanol-preferring: adhP.
- L-Normetanephrine <=> 3-Methoxy-4-hydroxyphenylglycolaldehyde. L-Normetanephrine + H2O + Oxygen <=> 3-Methoxy-4-hydroxyphenylglycolaldehyde + Ammonia + Hydrogen peroxide (R04893, EC 1.4.3.4). Catalysed by monoamine oxidase: FJR70_02055, FJR70_09500, FJR70_30845.
- L-Glutamate 5-semialdehyde <=> L-Glutamate. L-Glutamate 5-semialdehyde + NAD+ + H2O <=> L-Glutamate + NADH + H+ (R00245, EC 1.2.1.88). Catalysed by 1-pyrroline-5-carboxylate dehydrogenase: pruA.
- 3'-Phosphoadenylyl sulfate <=> Adenylyl sulfate. 3'-Phosphoadenylyl sulfate + H2O <=> Adenylyl sulfate + Orthophosphate (R00508, EC 3.1.3.7). Catalysed by bifunctional oligoribonuclease and PAP phosphatase NrnA: FJR70_16775.
- sn-Glycerol 3-phosphate <=> Glycerone phosphate. sn-Glycerol 3-phosphate + NAD+ <=> Glycerone phosphate + NADH + H+ (R00842, EC 1.1.1.94). Catalysed by glycerol-3-phosphate dehydrogenase (NAD(P)+): gpsA (FJR70_00245).
- sn-Glycerol 3-phosphate <=> Glycerone phosphate. sn-Glycerol 3-phosphate + NADP+ <=> Glycerone phosphate + NADPH + H+ (R00844, EC 1.1.1.94). Catalysed by glycerol-3-phosphate dehydrogenase (NAD(P)+): gpsA.
- sn-Glycerol 3-phosphate <=> Glycerol. ATP + Glycerol <=> ADP + sn-Glycerol 3-phosphate (R00847, EC 2.7.1.30). Catalysed by glycerol kinase: glpK (FJR70_27345).
- sn-Glycerol 3-phosphate <=> Glycerone phosphate. sn-Glycerol 3-phosphate + FAD <=> Glycerone phosphate + FADH2 (R00848, EC 1.1.5.3). Catalysed by glycerol-3-phosphate dehydrogenase: glpD (FJR70_27350).
- sn-Glycerol 3-phosphate <=> 1-Acyl-sn-glycerol 3-phosphate. Acyl phosphate + sn-Glycerol 3-phosphate <=> 1-Acyl-sn-glycerol 3-phosphate + Orthophosphate (R12241, EC 2.3.1.275). Catalysed by acyl phosphate:glycerol-3-phosphate acyltransferase: plsY (FJR70_11220).
- 1,2-Diacyl-sn-glycerol <=> Phosphatidate. ATP + 1,2-Diacyl-sn-glycerol <=> ADP + Phosphatidate (R02240, EC 2.7.1.107). Catalysed by diacylglycerol kinase (ATP): FJR70_23600.
- 1,2-Diacyl-sn-glycerol <=> 3-D-Glucosyl-1,2-diacylglycerol. UDP-glucose + 1,2-Diacyl-sn-glycerol <=> UDP + 3-D-Glucosyl-1,2-diacylglycerol (R02689, EC 2.4.1.315, 2.4.1.336). Catalysed by processive 1,2-diacylglycerol beta-glucosyltransferase: FJR70_24585; 1,2-diacylglycerol 3-beta-glucosyltransferase: FJR70_30220.
- 3-D-Glucosyl-1,2-diacylglycerol <=> Diglucosyldiacylglycerol. 3-D-Glucosyl-1,2-diacylglycerol + UDP-glucose <=> Diglucosyldiacylglycerol + UDP (R04377, EC 2.4.1.315). Catalysed by processive 1,2-diacylglycerol beta-glucosyltransferase: FJR70_24585.
- Diglucosyldiacylglycerol <=> Glycerophosphoglycoglycerolipid. Phosphatidylglycerol + Diglucosyldiacylglycerol <=> 1,2-Diacyl-sn-glycerol + Glycerophosphoglycoglycerolipid (R05081, EC 2.7.8.20). Catalysed by lipoteichoic acid synthase: FJR70_04420, FJR70_20290, FJR70_29340.
- alpha-Kojibiosyldiacylglycerol <=> Glycerophosphoglycoglycerolipid. Phosphatidylglycerol + alpha-Kojibiosyldiacylglycerol <=> 1,2-Diacyl-sn-glycerol + Glycerophosphoglycoglycerolipid (R10849, EC 2.7.8.20). Catalysed by lipoteichoic acid synthase: FJR70_04420, FJR70_20290, FJR70_29340.
- N-Acetyl-D-glucosamine 6-phosphate <=> D-Glucosamine 6-phosphate. N-Acetyl-D-glucosamine 6-phosphate + H2O <=> D-Glucosamine 6-phosphate + Acetate (R02059, EC 3.5.1.25). Catalysed by N-acetylglucosamine-6-phosphate deacetylase: nagA (FJR70_14015).
- N-Acetyl-D-glucosamine 6-phosphate <=> N-Acetylmuramic acid 6-phosphate. (R)-Lactate + N-Acetyl-D-glucosamine 6-phosphate <=> N-Acetylmuramic acid 6-phosphate + H2O (R08555, EC 4.2.1.126). Catalysed by N-acetylmuramic acid 6-phosphate etherase: murQ (FJR70_26470).
- 3-(Methylthio)propanoate <=> 1,2-Dihydroxy-5-(methylthio)pent-1-en-3-one. 1,2-Dihydroxy-5-(methylthio)pent-1-en-3-one + Oxygen <=> 3-(Methylthio)propanoate + Formate + CO (R07363, EC 1.13.11.53). Catalysed by 1,2-dihydroxy-3-keto-5-methylthiopentene dioxygenase: FJR70_13940.
- CDP-diacylglycerol <=> Phosphatidylglycerophosphate. CDP-diacylglycerol + sn-Glycerol 3-phosphate <=> CMP + Phosphatidylglycerophosphate (R01801, EC 2.7.8.5). Catalysed by CDP-diacylglycerol---glycerol-3-phosphate 3-phosphatidyltransferase: pgsA (FJR70_12285).
- Cardiolipin <=> Phosphatidylglycerol. 2 Phosphatidylglycerol <=> Cardiolipin + Glycerol (R07390, EC 2.7.8.-). Catalysed by cardiolipin synthase A/B: cls (FJR70_20880).
- D-Glucose 6-phosphate <=> D-Glucose. ATP + D-Glucose <=> ADP + D-Glucose 6-phosphate (R00299, EC 2.7.1.2). Catalysed by glucokinase: glcK.
- D-Glucose 6-phosphate <=> D-Fructose 6-phosphate (R00771, EC 5.3.1.9). Catalysed by glucose-6-phosphate isomerase: FJR70_18480.
- D-Glucose 6-phosphate <=> 1D-myo-Inositol 3-phosphate (R07324, EC 5.5.1.4). Catalysed by myo-inositol-1-phosphate synthase: FJR70_05940.
- D-Ornithine <=> 5-Amino-2-oxopentanoic acid. D-Ornithine + 2-Oxo acid <=> 5-Amino-2-oxopentanoic acid + D-Amino acid (R02459, EC 2.6.1.21). Catalysed by D-alanine transaminase: dat, FJR70_20295.
- Cys-Gly <=> Glycine + L-Cysteine. Cys-Gly + H2O <=> L-Cysteine + Glycine (R00899, EC 3.4.11.1, 3.4.13.-). Catalysed by leucyl aminopeptidase: pepA (FJR70_18595); dipeptidase D: pepD (FJR70_06860).
- R-S-Cysteinylglycine <=> S-Substituted L-cysteine. R-S-Cysteinylglycine + H2O <=> S-Substituted L-cysteine + Glycine (R04951, EC 3.4.11.1, 3.4.13.-). Catalysed by leucyl aminopeptidase: pepA; dipeptidase D: pepD.
- Glutathione disulfide <=> Glutathione. Hydrogen peroxide + 2 Glutathione <=> Glutathione disulfide + 2 H2O (R00274, EC 1.11.1.9). Catalysed by glutathione peroxidase: bsaA (FJR70_08985).
- L-Fuculose 1-phosphate <=> Glycerone phosphate. L-Fuculose 1-phosphate <=> Glycerone phosphate + (S)-Lactaldehyde (R02262, EC 4.1.2.17). Catalysed by L-fuculose-phosphate aldolase: FJR70_24040.
